One subsystem of AGORA2 Helicobacter pylori 35A, a genome-scale metabolic model of Helicobacter pylori 35A, version 2.01: 12 reactions and 21 genes.
Reactions are grouped by the subsystem they have in other AGORA2 strains.

reaction | equation | compartment | EC | gene rule | PMID
Amide hydrolase | Amide + H2O ⇌ R total + Ammonium | cytoplasm | - | HMPREF4655_RS04075 | -
cyclic 2,3-diphosphoglycerate synthase | 2,3-bisphosphonato-D-glycerate(5-) + ATP + H+ ⇌ ADP + Cyclic 2,3-bisphospho-D-glycerate + phosphate | cytoplasm | - | HMPREF4655_RS03255 | -
D-Glyceraldehyde 3-phosphate phosphatase | L-arginine + Glyceraldehyde 3-phosphate ⇌ H+ + L-N2-(2-Carboxyethyl)arginine + phosphate | cytoplasm | - | WP_000346501.1 or HMPREF4655_RS04595 | -
Carboxylic Acid Dissociation | CO2 + H2O ⇌ H+ + Bicarbonate | cytoplasm | 4.2.1.1 | WP_000642991.1 or HMPREF4655_RS06710 or HMPREF4655_RS01005 or WP_014534672.1 or WP_000650238.1 | -
Peptidylproline Cis-Trans-Isomerase | Peptidylproline-(Omega=0) ⇌ Peptidylproline-(Omega=180) | cytoplasm | 5.2.1.8 | WP_041201285.1 | -
S-Adenosyl-L-Methionine:tRNA Guanine N7-Methyltransferase; | tRNA-Containing-N7-Methylguanine + S-Adenosyl-L-homocysteine + H+ ⇌ tRNA-Guanine + S-Adenosyl-L-methionine | cytoplasm | 2.1.1.33 | WP_000583391.1 or WP_001050897.1 or WP_000278648.1 or WP_014534663.1 | -
Aminoacyl-tRNA Aminoacylhydrolase | N-Substituted-Aminoacyl-tRNA + H2O → N-Substituted-Amino-Acid + tRNA | cytoplasm | 3.1.1.29 | HMPREF4655_RS05340 | -
alcohol:NAD+ oxidoreductase | 2-Hydroxymethylnaphthalene + NAD+ ⇌ 2-Naphthaldehyde + H+ + NADH | cytoplasm | - | HMPREF4655_RS06295 | -
alcohol:NAD+ oxidoreductase | 1-Hydroxymethylnaphthalene + NAD+ ⇌ 1-Naphthaldehyde + H+ + NADH | cytoplasm | - | HMPREF4655_RS06295 | -
primary_alcohol:NAD+ oxidoreductase | Primary alcohol + NAD+ ⇌ Aldehyde + H+ + NADH | cytoplasm | - | HMPREF4655_RS06295 | -
Peroxidase (Multiple Substrates) | Hydrogen peroxide + methanol → formaldehyde + 2 H2O | cytoplasm | 1.11.1.21, 1.11.1.6, 1.11.1.7 | HMPREF4655_RS03430 or WP_000247334.1 or HMPREF4655_RS03475 or WP_000719537.1 or OW489_RS05840 | -
Secondary_alcohol:NAD+ oxidoreductase | Secondary alcohol + NAD+ ⇌ H+ + Ketone + NADH | cytoplasm | - | HMPREF4655_RS06295 | -

Subsystem: Miscellaneous